One subsystem of 652.6 (emmamglass/ProbioticsAndWomensHealth), a genome-scale metabolic model of Aeromonas schubertii: 3 reactions and 13 genes.
The model file names no subsystems; reactions are grouped by the subsystem or pathway that their identifiers have in BiGG, VMH, KEGG or MetaCyc, so a group may be only a fragment of its pathway.
Identifiers like malu:KU6B_16990 are KEGG genes, often of other species, which seem to stand in for this genome's matching genes.

reaction | equation | compartment | EC | gene rule | PMID
rxn07573 | 3-Oxostearoyl-CoA + NADPH + H+ ⇌ 3-Hydroxystearoyl-CoA + NADP | cytosol | 1.1.1.- | malu:KU6B_16990 or asr:WL1483_2244 or asr:WL1483_1662 or asr:WL1483_2646 or asr:WL1483_2769 or pof:GS400_03325 or bfn:OI25_3690 or pig:EGT29_25455 or mauu:NCTC10437_04370 or ilo:IL0093 or dwd:DSCW_59070 | -
rxn07725 | (6Z,9Z,12Z,15Z,18Z,21Z)-3-Hydroxytetracosahexa-6,9,12,15,18,21- enoyl-CoA ⇌ (2E,6Z,9Z,12Z,15Z,18Z,21Z)-Tetracosahepta-2,6,9,12,15,18,21-enoyl- CoA + H2O | cytosol | 4.2.1.- | asr:WL1483_3914 or asr:WL1483_2440 | -
rxn07741 | (6Z,9Z,12Z,15Z,18Z)-3-Hydroxytetracosapenta-6,9,12,15,18-enoyl-CoA ⇌ (2E,6Z,9Z,12Z,15Z,18Z)-Tetracosahexa-2,6,9,12,15,18-enoyl-CoA + H2O | cytosol | 4.2.1.- | asr:WL1483_3914 or asr:WL1483_2440 | -

Subsystem: Biosynthesis of unsaturated fatty acids